One subsystem of SRR9274984.asm1 (Gibbons-Lab/2021_microbiome_course_data), a genome-scale metabolic model of an organism or community that the file does not name: 6 reactions and 3 genes.
The model file names no subsystems; reactions are grouped by the subsystem or pathway that their identifiers have in BiGG, VMH, KEGG or MetaCyc, so a group may be only a fragment of its pathway.

1. Alpha-N-arabinofuranosidase
   Alpha-L-Arabinan (3 subunits) + 2 H2O → 3 L-Arabinose  (extracellular space)
   Genes: k141_14_24
   MetaNetX MNXR95166

2. D-arabinitol transport in via proton symporter
   D-Arabitol [extracellular space] + H+ [extracellular space] → D-Arabitol [cytosol] + H+ [cytosol]
   Genes: k141_77_29
   MetaNetX MNXR95189

3. D-arabitol dehydrogenase, EC 1.1.1.11
   D-Arabitol + NAD+ ⇌ H+ + NADH + D-Xylulose  (cytosol)
   Rhea 17921, 17922; KEGG R05604; MetaNetX MNXR95188

4. Arabinose reductase, EC 1.1.1.2, 1.1.1.21
   L-Arabinose + H+ + NADPH → L Arabinitol + NADP+  (cytosol)
   Genes: k141_1_40
   MetaNetX MNXR95911

5. Ribitol transport in via proton symporter
   H+ [extracellular space] + Ribitol [extracellular space] → H+ [cytosol] + Ribitol [cytosol]
   Genes: k141_77_29
   MetaNetX MNXR104121

6. Ribitol dehydrogenase, EC 1.1.1.56
   NAD+ + Ribitol ⇌ H+ + NADH + D-Ribulose  (cytosol)
   Rhea 20053, 20054; KEGG R01895; MetaNetX MNXR103437

Subsystem: Pentose and glucuronate interconversions